Path2Models BMID000000142646: Pentose and glucuronate interconversions
Organism: Rivularia sp. PCC 7116
3 reactions and 3 genes.
The model assigns no subsystems; reactions are grouped by the KEGG pathway of their KEGG reaction, so a group may be only a fragment of its pathway. Arrows are two-way because the pipeline did not curate directions.

1. D-Ribulose-5-phosphate 3-epimerase, EC 5.1.3.1
   D-xylulose 5-phosphate(2-) ⇌ D-ribulose 5-phosphate(2-)  (intracellular)
   Genes: Riv7116_0398
   KEGG R01529

2. UTP:alpha-D-glucose-1-phosphate uridylyltransferase, EC 2.7.7.9
   H(+) + diphosphate(3-) + UDP-D-glucose(2-) ⇌ H(+) + UTP (3-) + alpha-D-glucose 1-phosphate(2-)  (intracellular)
   Genes: Riv7116_4569
   KEGG R00289

3. UDP-glucose:NAD+ 6-oxidoreductase, EC 1.1.1.22
   H2O + UDP-D-glucose(2-) + 2 NAD(+) ⇌ 3 H(+) + 2 NADH(2-) + UDP-alpha-D-glucuronate(3-)  (intracellular)
   Genes: Riv7116_2565
   KEGG R00286

Genes: Riv7116_0398, Riv7116_4569, Riv7116_2565